Aminobenzoate degradation - Escherichia coli O45:K1:H7 S88 (ExPEC)
KEGG pathway ecz00627
Organism: Escherichia coli O45:K1:H7 S88 (ExPEC) (Prokaryotes > Bacteria > Enterobacteria > Escherichia)
Genes are placed on KEGG's reference pathway by orthology. The organism may not use every step.
Class: Metabolism > Xenobiotics biodegradation and metabolism

## Reactions
Benzoyl phosphate => Benzoate. Benzoyl phosphate + H2O <=> Benzoate + Orthophosphate (R01421, EC 3.6.1.7). Catalysed by acylphosphatase: yccX (ECS88_0990).
Phenol => 4-Hydroxybenzoate. 4-Hydroxybenzoate <=> Phenol + CO2 (R01238, EC 4.1.1.61). Catalysed by flavin prenyltransferase: ubiX (ECS88_2458).
3-Hydroxy-5-oxohexanoate => 3-Hydroxy-5-oxohexanoyl-CoA. 3-Hydroxy-5-oxohexanoate + Acetyl-CoA <=> 3-Hydroxy-5-oxohexanoyl-CoA + Acetate (R07832, EC 2.8.3.8). Catalysed by acetate CoA/acetoacetate CoA-transferase alpha subunit: atoD (ECS88_2370); acetate CoA/acetoacetate CoA-transferase beta subunit: atoA (ECS88_2371); acetate CoA-transferase: ydiF (ECS88_1744).

## Compounds on the reference map, across all species
Catechol; Anthranilate; Phenol; 4-Hydroxybenzoate; Benzoate; 2,3-Dihydroxybenzoate; 3,4-Dihydroxybenzoate; Benzaldehyde; Aniline; p-Benzoquinone; Benzoyl-CoA; Hydroquinone; 4-Aminobenzoate; 3-Hydroxyanthranilate; 4-Hydroxybenzaldehyde; 4-Hydroxy-3-methoxy-benzaldehyde; 4-Nitrophenol; Crotonoyl-CoA; 1,2,3-Trihydroxybenzene; (S)-3-Hydroxybutanoyl-CoA; Gallate; o-Methoxyphenol; (R)-Mandelate; (S)-Mandelate; 2-Aminophenol; alpha-Oxo-benzeneacetic acid; Phloroglucinol; 2-Maleylacetate; 4-Nitrocatechol; Anthraniloyl-CoA; 4-Hydroxyaniline; Hydroxylaminobenzene; Phenolic phosphate; Benzene-1,2,4-triol; 4-Hydroxybenzoyl-CoA; (S)-4-Hydroxymandelate; 4-Nitrophenyl phosphate; 4-Hydroxyphenylglyoxylate; 2-Pyrone-4,6-dicarboxylate; 2-Aminomuconate semialdehyde; (1E)-4-Oxobut-1-ene-1,2,4-tricarboxylate; 4-Carboxy-2-hydroxymuconate semialdehyde; 2-Amino-5-oxocyclohex-1-enecarbonyl-CoA; 3-O-Methylgallate; Benzoyl phosphate; Vanillyl alcohol; 4-Aminobenzenesulfonate; Terephthalate; Parathion; Aminoparathion; Paraoxon; Diethylthiophosphoric acid; Diethylphosphoric acid; Vanillate; 4-Carboxy-4'-sulfoazobenzene; 4-Sulfocatechol; 3-Sulfomuconate; 4-Sulfolactone; Dihydrophloroglucinol; Nitrobenzene; Nitrosobenzene; 2-Hydroxy-1,4-benzoquinone; (R)-Mandelamide; 1,4-Cyclohexanedione; Benzonitrile; Benzamide; Syringic acid; 3-Nitrophenol; 3-Hydroxyaminophenol; Aminohydroquinone; Phenylboronic acid; o-Nitrobenzoate; o-Hydroxylaminobenzoate; Cyclopropanecarboxylate; Cyclopropanecarboxyl-CoA; 3-Hydroxy-5-oxohexanoate; 3-Hydroxy-5-oxohexanoyl-CoA; Thiobenzamide; Thiobenzamide S-oxide; Thiobenzamide S,S-dioxide; 5-Carboxyvanillic acid; 4-Carboxy-2-hydroxy-6-methoxy-6-oxohexa-2,4-dienoate; 5,5'-Dehydrodivanillate; 2,2',3-Trihydroxy-3'-methoxy-5,5'-dicarboxybiphenyl; 4-[2-(5-Carboxy-2-hydroxy-3-methoxyphenyl)-2-oxoethylidene]-2-hydroxy-2-pentenedioate; 4-Aminocatechol; 4-Nitrobenzoate; 4-Hydroxylaminobenzoate

## Related pathways
Benzoate degradation; Tryptophan metabolism
